Transport, Inner Membrane in Escherichia coli K-12
Subsystem of Escherichia coli str. K-12 substr. MG1655 (brsynth/rpExtractSink), a genome-scale metabolic model of Escherichia coli K-12. It holds 125 reactions and 87 genes.
The model file names no subsystems; reactions are grouped by the subsystem or pathway that their identifiers have in BiGG, VMH, KEGG or MetaCyc, so a group may be only a fragment of its pathway.

- acetate [periplasmic space] + Na(+) [periplasmic space] → acetate [cytoplasm] + Na(+) [cytoplasm]. R12059CEF, encoded by ACTP_ECOLI. MetaNetX MNXR95430.
- H(+) [periplasmic space] + acetate [periplasmic space] ⇌ H(+) [cytoplasm] + acetate [cytoplasm]. R2AE3C679, no gene assigned. MetaNetX MNXR95429.
- 2-Acyl-sn-glycero-3-phosphoglycerol (n-C18:1) [periplasmic space] → 2-Acyl-sn-glycero-3-phosphoglycerol (n-C18:1) [cytoplasm]. R120D7BDE, encoded by LPLT_ECOLI. MetaNetX MNXR94770.
- H2O [cytoplasm] + ATP [cytoplasm] + 1,2-dipalmitoyl-phosphatidylglycerol-phosphate [cytoplasm] → H(+) [cytoplasm] + 1,2-dipalmitoyl-phosphatidylglycerol-phosphate [periplasmic space] + ADP [cytoplasm] + phosphate [cytoplasm]. R122ED981, encoded by MSBA_ECOLI. MetaNetX MNXR102553.
- H2O [cytoplasm] + Phosphatidylethanolamine (ditetradecanoyl, n-C14:0) [cytoplasm] + ATP [cytoplasm] → H(+) [cytoplasm] + Phosphatidylethanolamine (ditetradecanoyl, n-C14:0) [periplasmic space] + ADP [cytoplasm] + phosphate [cytoplasm]. R12F100CE, encoded by MSBA_ECOLI. MetaNetX MNXR102442.
- 1,2-Diacyl-sn-glycerol (dihexadecanoyl, n-C16:0) [periplasmic space] → 1,2-Diacyl-sn-glycerol (dihexadecanoyl, n-C16:0) [cytoplasm]. R150E0180, no gene assigned. MetaNetX MNXR94678.
- H2O [cytoplasm] + ATP [cytoplasm] + Phosphatidylethanolamine (ditetradec-7-enoyl, n-C14:1) [cytoplasm] → H(+) [cytoplasm] + Phosphatidylethanolamine (ditetradec-7-enoyl, n-C14:1) [periplasmic space] + ADP [cytoplasm] + phosphate [cytoplasm]. R15E00B56, encoded by MSBA_ECOLI. MetaNetX MNXR102443.
- H(+) [periplasmic space] + L-alanine [periplasmic space] → H(+) [cytoplasm] + L-alanine [cytoplasm]. R19302B30, encoded by CYCA_ECOLI. Rhea 29443, 29444; MetaNetX MNXR95704.
- 2-Acyl-sn-glycero-3-phosphoethanolamine (n-C16:1) [periplasmic space] → 2-Acyl-sn-glycero-3-phosphoethanolamine (n-C16:1) [cytoplasm]. R19A587DF, encoded by LPLT_ECOLI. MetaNetX MNXR94754.
- 2-acyl-sn-glycero-3-phosphoglycerol (n-C18:0) [periplasmic space] → 2-acyl-sn-glycero-3-phosphoglycerol (n-C18:0) [cytoplasm]. R21F7FB18, encoded by LPLT_ECOLI. MetaNetX MNXR94769.
- 2-acyl-sn-glycero-3-phosphoethanolamine (n-C14:0) [periplasmic space] → 2-acyl-sn-glycero-3-phosphoethanolamine (n-C14:0) [cytoplasm]. R2260FEF5, encoded by LPLT_ECOLI. MetaNetX MNXR94751.
- H(+) [periplasmic space] + phenylacetaldehyde [periplasmic space] ⇌ H(+) [cytoplasm] + phenylacetaldehyde [cytoplasm]. R2353ABAD, no gene assigned. MetaNetX MNXR102313.
- D-glucosamine 6-phosphate [periplasmic space] + 2 phosphate [cytoplasm] → D-glucosamine 6-phosphate [cytoplasm] + 2 phosphate [periplasmic space]. R23F51F09, encoded by UHPT_ECOLI. MetaNetX MNXR100032.
- 1,2-Diacyl-sn-glycerol (dioctadec-11-enoyl, n-C18:1) [periplasmic space] → 1,2-Diacyl-sn-glycerol (dioctadec-11-enoyl, n-C18:1) [cytoplasm]. R24CBF05, no gene assigned. MetaNetX MNXR94681.
- H2O [cytoplasm] + ATP [cytoplasm] + 1,2-dihexadec-9-enoyl-sn-glycerol 3-phosphate [cytoplasm] → H(+) [cytoplasm] + ADP [cytoplasm] + phosphate [cytoplasm] + 1,2-dihexadec-9-enoyl-sn-glycerol 3-phosphate [periplasmic space]. R25200CE1, encoded by MSBA_ECOLI. MetaNetX MNXR102308.
- H(+) [periplasmic space] + D-psicose-L-lysine [periplasmic space] → H(+) [cytoplasm] + D-psicose-L-lysine [cytoplasm]. R2546F375, encoded by FRLA_ECOLI. MetaNetX MNXR103227.
- 2-Acyl-sn-glycero-3-phosphoglycerol (n-C14:1) [periplasmic space] → 2-Acyl-sn-glycero-3-phosphoglycerol (n-C14:1) [cytoplasm]. R25CC4CED, encoded by LPLT_ECOLI. MetaNetX MNXR94766.
- H2O [cytoplasm] + ATP [cytoplasm] + 1,2-dihexadecanoyl-sn-glycero-3-phosphoethanolamine [cytoplasm] → H(+) [cytoplasm] + 1,2-dihexadecanoyl-sn-glycero-3-phosphoethanolamine [periplasmic space] + ADP [cytoplasm] + phosphate [cytoplasm]. R27DBCFF, encoded by MSBA_ECOLI. MetaNetX MNXR102444.
- H2O [cytoplasm] + ATP [cytoplasm] + 1,2-didodecanoyl-sn-glycerol 3-phosphate [cytoplasm] → H(+) [cytoplasm] + ADP [cytoplasm] + phosphate [cytoplasm] + 1,2-didodecanoyl-sn-glycerol 3-phosphate [periplasmic space]. R2A32D347, encoded by MSBA_ECOLI. MetaNetX MNXR102304.
- H2O [cytoplasm] + L-methionine S-oxide [periplasmic space] + ATP [cytoplasm] → H(+) [cytoplasm] + L-methionine S-oxide [cytoplasm] + ADP [cytoplasm] + phosphate [cytoplasm]. R2A88ED7B, no gene assigned. MetaNetX MNXR101482.
- H(+) [periplasmic space] + L-lyxopyranose [periplasmic space] → H(+) [cytoplasm] + L-lyxopyranose [cytoplasm]. R30793143, encoded by RHAT_ECOLI. MetaNetX MNXR101271.
- H2O [cytoplasm] + ATP [cytoplasm] + 1,2-dioctadec-11-enoyl-sn-glycerol 3-phosphate [cytoplasm] → H(+) [cytoplasm] + ADP [cytoplasm] + phosphate [cytoplasm] + 1,2-dioctadec-11-enoyl-sn-glycerol 3-phosphate [periplasmic space]. R354CE725, encoded by MSBA_ECOLI. MetaNetX MNXR102310.
- H2O [cytoplasm] + ATP [cytoplasm] + 1,2-di-(9Z-hexadecenoyl)-sn-glycero-3-phosphoethanolamine [cytoplasm] → H(+) [cytoplasm] + ADP [cytoplasm] + 1,2-di-(9Z-hexadecenoyl)-sn-glycero-3-phosphoethanolamine [periplasmic space] + phosphate [cytoplasm]. R381E3064, encoded by MSBA_ECOLI. MetaNetX MNXR102445.
- 1,2-Diacyl-sn-glycerol (dioctadecanoyl, n-C18:0) [periplasmic space] → 1,2-Diacyl-sn-glycerol (dioctadecanoyl, n-C18:0) [cytoplasm]. R395758E5, no gene assigned. MetaNetX MNXR94680.
- 2-14:0-lysoPG [periplasmic space] → 2-14:0-lysoPG [cytoplasm]. R3BFF2975, encoded by LPLT_ECOLI. MetaNetX MNXR94765.
- H2O [cytoplasm] + ATP [cytoplasm] + 1,2-ditetradecanoyl-sn-glycero-3-phosphate [cytoplasm] → H(+) [cytoplasm] + 1,2-ditetradecanoyl-sn-glycero-3-phosphate [periplasmic space] + ADP [cytoplasm] + phosphate [cytoplasm]. R3C4DB46C, encoded by MSBA_ECOLI. MetaNetX MNXR102305.
- 2 H(+) [periplasmic space] + orotate [periplasmic space] → 2 H(+) [cytoplasm] + orotate [cytoplasm]. R3C512C19, encoded by DCTA_ECOLI. Rhea 29347, 29348; MetaNetX MNXR102229.
- 2-dodecanoyl-sn-glycerol 3-phosphate [periplasmic space] → 2-dodecanoyl-sn-glycerol 3-phosphate [cytoplasm]. R3F53789F, encoded by LPLT_ECOLI. MetaNetX MNXR94743.
- H2O [cytoplasm] + ATP [cytoplasm] + ethane-1-sulfonate [periplasmic space] → H(+) [cytoplasm] + ADP [cytoplasm] + ethane-1-sulfonate [cytoplasm] + phosphate [cytoplasm]. R401F8275, encoded by SSUA_ECOLI and SSUB_ECOLI and SSUC_ECOLI. MetaNetX MNXR97977.
- H(+) [periplasmic space] + D-fructuronate [periplasmic space] ⇌ H(+) [cytoplasm] + D-fructuronate [cytoplasm]. R4092E20B, encoded by GNTP_ECOLI. Rhea 28871, 28872; MetaNetX MNXR99658.
- N-acetyl-D-muramate [periplasmic space] + phosphoenolpyruvate [cytoplasm] → pyruvate [cytoplasm] + N-acetyl-D-muramate 6-phosphate [cytoplasm]. R41976315, encoded by PT1_ECOLI and PTGA_ECOLI and PTHP_ECOLI and PTYBC_ECOLI. MetaNetX MNXR95278.
- H(+) [periplasmic space] + lactose [cytoplasm] → H(+) [cytoplasm] + lactose [periplasmic space]. R429F1B3C, encoded by SETA_ECOLI or SETB_ECOLI or SOTB_ECOLI. Rhea 28863, 28864; MetaNetX MNXR101026.
- H(+) [periplasmic space] + L-threonine [cytoplasm] → H(+) [cytoplasm] + L-threonine [periplasmic space]. R45FDC26B, encoded by RHTA_ECOLI or RHTC_ECOLI. Rhea 28995, 28996; MetaNetX MNXR104851.
- H2O [cytoplasm] + ATP [cytoplasm] + adenosylcob(III)alamin [periplasmic space] → H(+) [cytoplasm] + adenosylcob(III)alamin [cytoplasm] + ADP [cytoplasm] + phosphate [cytoplasm]. R4862A051, encoded by BTUC_ECOLI and BTUD_ECOLI and BTUF_ECOLI. MetaNetX MNXR138018.
- L-ascorbate [periplasmic space] + phosphoenolpyruvate [cytoplasm] → pyruvate [cytoplasm] + L-ascorbate 6-phosphate [cytoplasm]. R4EC93087, encoded by PT1_ECOLI and PTHP_ECOLI and ULAA_ECOLI and ULAB_ECOLI and ULAC_ECOLI. MetaNetX MNXR138069.
- H2O [cytoplasm] + Phosphatidylethanolamine (dioctadec-11-enoyl, n-C18:1) [cytoplasm] + ATP [cytoplasm] → H(+) [cytoplasm] + Phosphatidylethanolamine (dioctadec-11-enoyl, n-C18:1) [periplasmic space] + ADP [cytoplasm] + phosphate [cytoplasm]. R51066AD9, encoded by MSBA_ECOLI. MetaNetX MNXR102459.
- H2O [cytoplasm] + ATP [cytoplasm] + butanesulfonate [periplasmic space] → H(+) [cytoplasm] + ADP [cytoplasm] + butanesulfonate [cytoplasm] + phosphate [cytoplasm]. R5766A5B7, encoded by (SSUA_ECOLI and SSUB_ECOLI and SSUC_ECOLI) or (TAUA_ECOLI and TAUB_ECOLI and TAUC_ECOLI). MetaNetX MNXR96350.
- 2-hexadec-9-enoyl-sn-glycerol 3-phosphate [periplasmic space] → 2-hexadec-9-enoyl-sn-glycerol 3-phosphate [cytoplasm]. R5902ECCD, encoded by LPLT_ECOLI. MetaNetX MNXR94747.
- Phosphatidylglycerol (didodecanoyl, n-C12:0) [cytoplasm] + H2O [cytoplasm] + ATP [cytoplasm] → H(+) [cytoplasm] + Phosphatidylglycerol (didodecanoyl, n-C12:0) [periplasmic space] + ADP [cytoplasm] + phosphate [cytoplasm]. R59260A9, encoded by MSBA_ECOLI. MetaNetX MNXR102516.
- H2O [cytoplasm] + ATP [cytoplasm] + glycerophosphoglycerol [periplasmic space] → H(+) [cytoplasm] + glycerophosphoglycerol [cytoplasm] + ADP [cytoplasm] + phosphate [cytoplasm]. R599F8040, encoded by UGPA_ECOLI and UGPB_ECOLI and UGPC_ECOLI and UGPE_ECOLI. MetaNetX MNXR99885.
- H2O [cytoplasm] + ATP [cytoplasm] + Phosphatidylglycerophosphate (ditetradecanoyl, n-C14:0) [cytoplasm] → H(+) [cytoplasm] + Phosphatidylglycerophosphate (ditetradecanoyl, n-C14:0) [periplasmic space] + ADP [cytoplasm] + phosphate [cytoplasm]. R5E8165F3, encoded by MSBA_ECOLI. MetaNetX MNXR102551.
- 2-octadec-11-enoyl-sn-glycerol 3-phosphate [periplasmic space] → 2-octadec-11-enoyl-sn-glycerol 3-phosphate [cytoplasm]. R5E9DEC0C, encoded by LPLT_ECOLI. MetaNetX MNXR94749.
- H2O [cytoplasm] + ATP [cytoplasm] + 1,2-ditetradec-7-enoyl-sn-glycerol 3-phosphate [cytoplasm] → H(+) [cytoplasm] + ADP [cytoplasm] + phosphate [cytoplasm] + 1,2-ditetradec-7-enoyl-sn-glycerol 3-phosphate [periplasmic space]. R5F9DB69, encoded by MSBA_ECOLI. MetaNetX MNXR102306.
- H2O [cytoplasm] + ATP [cytoplasm] + (R)-1,2-distearoylphosphatidylethanolamine zwitterion [cytoplasm] → H(+) [cytoplasm] + (R)-1,2-distearoylphosphatidylethanolamine zwitterion [periplasmic space] + ADP [cytoplasm] + phosphate [cytoplasm]. R62D19DD0, encoded by MSBA_ECOLI. MetaNetX MNXR102450.
- H2O [cytoplasm] + ATP [cytoplasm] + phosphatidylglycerol (dihexadec-9-enoyl, n-C16:1) [cytoplasm] → H(+) [cytoplasm] + ADP [cytoplasm] + phosphatidylglycerol (dihexadec-9-enoyl, n-C16:1) [periplasmic space] + phosphate [cytoplasm]. R64C77F77, encoded by MSBA_ECOLI. MetaNetX MNXR102520.
- H(+) [periplasmic space] + guanine [periplasmic space] → H(+) [cytoplasm] + guanine [cytoplasm]. R65538753, encoded by XANP_ECOLI. MetaNetX MNXR100466.
- H2O [cytoplasm] + ATP [cytoplasm] + sn-glycero-3-phospho-L-serine [periplasmic space] → H(+) [cytoplasm] + ADP [cytoplasm] + phosphate [cytoplasm] + sn-glycero-3-phospho-L-serine [cytoplasm]. R6918FC75, encoded by UGPA_ECOLI and UGPB_ECOLI and UGPC_ECOLI and UGPE_ECOLI. MetaNetX MNXR99892.
- H(+) [periplasmic space] + beta-alanine [periplasmic space] → H(+) [cytoplasm] + beta-alanine [cytoplasm]. R695A8EEC, encoded by CYCA_ECOLI. Rhea 29459, 29460; MetaNetX MNXR96212.
- 2-tetradecanoyl-sn-glycerol 3-phosphate [periplasmic space] → 2-tetradecanoyl-sn-glycerol 3-phosphate [cytoplasm]. R6B27DD0A, encoded by LPLT_ECOLI. MetaNetX MNXR94744.
- H(+) [periplasmic space] + L-galactonate [periplasmic space] → H(+) [cytoplasm] + L-galactonate [cytoplasm]. R6D2F5F0E, encoded by LGOT_ECOLI. Rhea 28823, 28824; MetaNetX MNXR99958.
- H2O [cytoplasm] + Phosphatidylglycerol (ditetradec-7-enoyl, n-C14:1) [cytoplasm] + ATP [cytoplasm] → H(+) [cytoplasm] + Phosphatidylglycerol (ditetradec-7-enoyl, n-C14:1) [periplasmic space] + ADP [cytoplasm] + phosphate [cytoplasm]. R6DC693AB, encoded by MSBA_ECOLI. MetaNetX MNXR102518.
- 1,2-Diacyl-sn-glycerol (ditetradec-7-enoyl, n-C14:1) [periplasmic space] → 1,2-Diacyl-sn-glycerol (ditetradec-7-enoyl, n-C14:1) [cytoplasm]. R6DD7EFBC, no gene assigned. MetaNetX MNXR94677.
- agmatine [periplasmic space] + L-arginine [cytoplasm] ⇌ agmatine [cytoplasm] + L-arginine [periplasmic space]. R6EA46EE9, encoded by ADIC_ECOLI. Rhea 29651, 29652; MetaNetX MNXR95938.
- H(+) [periplasmic space] + D-glycerate [periplasmic space] ⇌ H(+) [cytoplasm] + D-glycerate [cytoplasm]. R6F60906C, encoded by GARP_ECOLI or GUDP_ECOLI. MetaNetX MNXR100322.
- 2-hexadecanoyl-sn-glycero-3-phosphoethanolamine [periplasmic space] → 2-hexadecanoyl-sn-glycero-3-phosphoethanolamine [cytoplasm]. R71A3AE60, encoded by LPLT_ECOLI. MetaNetX MNXR94753.
- 2-Acyl-sn-glycero-3-phosphoglycerol (n-C12:0) [periplasmic space] → 2-Acyl-sn-glycero-3-phosphoglycerol (n-C12:0) [cytoplasm]. R745CEF8C, encoded by LPLT_ECOLI. MetaNetX MNXR94764.
- H2O [cytoplasm] + ATP [cytoplasm] + D-allose [periplasmic space] → H(+) [cytoplasm] + D-allose [cytoplasm] + ADP [cytoplasm] + phosphate [cytoplasm]. R74E594D3, encoded by ALSA_ECOLI and ALSB_ECOLI and ALSC_ECOLI. Rhea 29799, 29800; MetaNetX MNXR126421.
- myo-inositol [periplasmic space] + Na(+) [periplasmic space] → myo-inositol [cytoplasm] + Na(+) [cytoplasm]. R773E126D, encoded by YIDK_ECOLI. MetaNetX MNXR100840.
- H2O [cytoplasm] + ATP [cytoplasm] + dimyristoyl phosphatidylglycerol [cytoplasm] → H(+) [cytoplasm] + dimyristoyl phosphatidylglycerol [periplasmic space] + ADP [cytoplasm] + phosphate [cytoplasm]. R78AFA5FE, encoded by MSBA_ECOLI. MetaNetX MNXR102517.
- H2O [cytoplasm] + ATP [cytoplasm] + 1,2-dioctadecanoyl-sn-glycero-3-phosphate [cytoplasm] → H(+) [cytoplasm] + 1,2-dioctadecanoyl-sn-glycero-3-phosphate [periplasmic space] + ADP [cytoplasm] + phosphate [cytoplasm]. R7B779A93, encoded by MSBA_ECOLI. MetaNetX MNXR102309.
- H(+) [periplasmic space] + (R)-carnitine [periplasmic space] ⇌ H(+) [cytoplasm] + (R)-carnitine [cytoplasm]. R7E28CE52, encoded by PROP_ECOLI. MetaNetX MNXR96907.
- H(+) [periplasmic space] + thymine [cytoplasm] → H(+) [cytoplasm] + thymine [periplasmic space]. R7EB6EA96, no gene assigned. MetaNetX MNXR104854.
- aerobactin [periplasmic space] + H2O [cytoplasm] + ATP [cytoplasm] → H(+) [cytoplasm] + aerobactin [cytoplasm] + ADP [cytoplasm] + phosphate [cytoplasm]. R7EECAD74, encoded by FHUB_ECOLI and FHUC_ECOLI and FHUD_ECOLI. MetaNetX MNXR95927.
- H2O [cytoplasm] + ATP [cytoplasm] + L-cysteine [cytoplasm] → H(+) [cytoplasm] + L-cysteine [periplasmic space] + ADP [cytoplasm] + phosphate [cytoplasm]. R804E8C8F (EC 3.6.3.21), encoded by CYDC_ECOLI and CYDD_ECOLI. Rhea 29783, 29784; MetaNetX MNXR97026.
- H2O [cytoplasm] + L-methionine (R)-S-oxide [periplasmic space] + ATP [cytoplasm] → H(+) [cytoplasm] + L-methionine (R)-S-oxide [cytoplasm] + ADP [cytoplasm] + phosphate [cytoplasm]. R80C46A78, no gene assigned. MetaNetX MNXR138592.
- H2O [cytoplasm] + ATP [cytoplasm] + sn-glycero-3-phosphoethanolamine [periplasmic space] → H(+) [cytoplasm] + sn-glycero-3-phosphoethanolamine [cytoplasm] + ADP [cytoplasm] + phosphate [cytoplasm]. R852CF54E, encoded by UGPA_ECOLI and UGPB_ECOLI and UGPC_ECOLI and UGPE_ECOLI. MetaNetX MNXR99883.
- 2-16:0-lysoPG [periplasmic space] → 2-16:0-lysoPG [cytoplasm]. R88030281, encoded by LPLT_ECOLI. MetaNetX MNXR94767.
- H2O [cytoplasm] + ATP [cytoplasm] + phosphatidylglycerol (dioctadecanoyl, n-C18:0) [cytoplasm] → H(+) [cytoplasm] + ADP [cytoplasm] + phosphatidylglycerol (dioctadecanoyl, n-C18:0) [periplasmic space] + phosphate [cytoplasm]. R88BB59C4, encoded by MSBA_ECOLI. MetaNetX MNXR102521.
- H2O [cytoplasm] + ATP [cytoplasm] + alpha-Kdo-(2->4)-alpha-Kdo-(2->6)-lipid IVA [cytoplasm] → H(+) [cytoplasm] + ADP [cytoplasm] + alpha-Kdo-(2->4)-alpha-Kdo-(2->6)-lipid IVA [periplasmic space] + phosphate [cytoplasm]. R891B32AB, encoded by MSBA_ECOLI. Rhea 35247, 35248; MetaNetX MNXR100899.
- 1,2-Diacyl-sn-glycerol (didodecanoyl, n-C12:0) [periplasmic space] → 1,2-Diacyl-sn-glycerol (didodecanoyl, n-C12:0) [cytoplasm]. R8A7316C8, no gene assigned. MetaNetX MNXR94675.
- H2O [cytoplasm] + ATP [cytoplasm] + phosphatidylglycerophosphate (dioctadecanoyl, n-C18:0) [cytoplasm] → H(+) [cytoplasm] + ADP [cytoplasm] + phosphatidylglycerophosphate (dioctadecanoyl, n-C18:0) [periplasmic space] + phosphate [cytoplasm]. R8B3212E3, encoded by MSBA_ECOLI. MetaNetX MNXR102555.
- H(+) [periplasmic space] + 5-dehydro-D-gluconate [periplasmic space] ⇌ H(+) [cytoplasm] + 5-dehydro-D-gluconate [cytoplasm]. R8BB9A0ED, encoded by IDNT_ECOLI. Rhea 28819, 28820; MetaNetX MNXR95066.
- H2O [cytoplasm] + ATP [cytoplasm] + D-alanyl-D-alanine [periplasmic space] → H(+) [cytoplasm] + D-alanyl-D-alanine [cytoplasm] + ADP [cytoplasm] + phosphate [cytoplasm]. R9017E656, encoded by (DDPA_ECOLI and DDPB_ECOLI and DDPC_ECOLI and DDPD_ECOLI and DDPF_ECOLI) or (DPPA_ECOLI and DPPB_ECOLI and DPPC_ECOLI and DPPD_ECOLI and DPPF_ECOLI). MetaNetX MNXR95677.
- H(+) [periplasmic space] + D-fructosyl-L-lysine [periplasmic space] → H(+) [cytoplasm] + D-fructosyl-L-lysine [cytoplasm]. R92832D2C, encoded by FRLA_ECOLI. MetaNetX MNXR99656.
- H(+) [periplasmic space] + L-homoserine [cytoplasm] → H(+) [cytoplasm] + L-homoserine [periplasmic space]. R9474A39E, encoded by RHTA_ECOLI or RHTB_ECOLI. Rhea 29003, 29004; MetaNetX MNXR100676.
- H(+) [periplasmic space] + L-arginine [cytoplasm] → H(+) [cytoplasm] + L-arginine [periplasmic space]. R973816BC, encoded by ARGO_ECOLI. MetaNetX MNXR95954.
- H2O [cytoplasm] + heme b [cytoplasm] + ATP [cytoplasm] → H(+) [cytoplasm] + heme b [periplasmic space] + ADP [cytoplasm] + phosphate [cytoplasm]. R9B26FAE2 (EC 3.6.3.41), encoded by CCMA_ECOLI and CCMB_ECOLI and CCMC_ECOLI. Rhea 19261, 19262; MetaNetX MNXR102624.
- 1,2-Diacyl-sn-glycerol (ditetradecanoyl, n-C14:0) [periplasmic space] → 1,2-Diacyl-sn-glycerol (ditetradecanoyl, n-C14:0) [cytoplasm]. R9B6788DE, no gene assigned. MetaNetX MNXR94676.
- 2-octadecanoyl-sn-glycerol 3-phosphate [periplasmic space] → 2-octadecanoyl-sn-glycerol 3-phosphate [cytoplasm]. R9BED3E9C, encoded by LPLT_ECOLI. MetaNetX MNXR94748.
- 2-hexadecanoyl-sn-glycerol 3-phosphate [periplasmic space] → 2-hexadecanoyl-sn-glycerol 3-phosphate [cytoplasm]. R9C723E5D, encoded by LPLT_ECOLI. MetaNetX MNXR94746.
- H2O [cytoplasm] + ATP [cytoplasm] + Phosphatidylglycerophosphate (ditetradec-7-enoyl, n-C14:1) [cytoplasm] → H(+) [cytoplasm] + Phosphatidylglycerophosphate (ditetradec-7-enoyl, n-C14:1) [periplasmic space] + ADP [cytoplasm] + phosphate [cytoplasm]. R9D3B5145, encoded by MSBA_ECOLI. MetaNetX MNXR102552.
- H2O [cytoplasm] + ATP [cytoplasm] + Phosphatidylglycerophosphate (didodecanoyl, n-C12:0) [cytoplasm] → H(+) [cytoplasm] + Phosphatidylglycerophosphate (didodecanoyl, n-C12:0) [periplasmic space] + ADP [cytoplasm] + phosphate [cytoplasm]. R9E174981, encoded by MSBA_ECOLI. MetaNetX MNXR102550.
- 2-O-(alpha-D-mannosyl)-D-glycerate [periplasmic space] + phosphoenolpyruvate [cytoplasm] → pyruvate [cytoplasm] + 2-O-(6-phospho-alpha-D-mannosyl)-D-glycerate [cytoplasm]. RA3666A55, encoded by MNGA_ECOLI and PT1_ECOLI and PTHP_ECOLI. MetaNetX MNXR101394.
- H(+) [periplasmic space] + 2,3-diaminopropanoic acid [periplasmic space] → H(+) [cytoplasm] + 2,3-diaminopropanoic acid [cytoplasm]. RA7988B2F, no gene assigned. MetaNetX MNXR137936.
- H2O [cytoplasm] + ATP [cytoplasm] + sn-glycerol 3-phosphocholine [periplasmic space] → H(+) [cytoplasm] + sn-glycerol 3-phosphocholine [cytoplasm] + ADP [cytoplasm] + phosphate [cytoplasm]. RAC9B17FD, encoded by UGPA_ECOLI and UGPB_ECOLI and UGPC_ECOLI and UGPE_ECOLI. MetaNetX MNXR99873.
- 2-tetradec-7-enoyl-sn-glycerol 3-phosphate [periplasmic space] → 2-tetradec-7-enoyl-sn-glycerol 3-phosphate [cytoplasm]. RAE570F9A, encoded by LPLT_ECOLI. MetaNetX MNXR94745.
- 2-Acyl-sn-glycero-3-phosphoethanolamine (n-C14:1) [periplasmic space] → 2-Acyl-sn-glycero-3-phosphoethanolamine (n-C14:1) [cytoplasm]. RB3573B29, encoded by LPLT_ECOLI. MetaNetX MNXR94752.
- H2O [cytoplasm] + ATP [cytoplasm] + L-cysteinylglycine [periplasmic space] → H(+) [cytoplasm] + L-cysteinylglycine [cytoplasm] + ADP [cytoplasm] + phosphate [cytoplasm]. RB5C6FEFA, encoded by DPPA_ECOLI and DPPB_ECOLI and DPPC_ECOLI and DPPD_ECOLI and DPPF_ECOLI. MetaNetX MNXR96656.
- H2O [cytoplasm] + ATP [cytoplasm] + L-prolinylglycine [periplasmic space] → H(+) [cytoplasm] + ADP [cytoplasm] + L-prolinylglycine [cytoplasm] + phosphate [cytoplasm]. RB6506BDC, encoded by DPPA_ECOLI and DPPB_ECOLI and DPPC_ECOLI and DPPD_ECOLI and DPPF_ECOLI. MetaNetX MNXR103190.
- 2-acyl-sn-glycero-3-phosphoethanolamine (n-C12:0) [periplasmic space] → 2-acyl-sn-glycero-3-phosphoethanolamine (n-C12:0) [cytoplasm]. RB8771649, encoded by LPLT_ECOLI. MetaNetX MNXR94750.
- 2-hydroxyethane-1-sulfonate [periplasmic space] + H2O [cytoplasm] + ATP [cytoplasm] → H(+) [cytoplasm] + 2-hydroxyethane-1-sulfonate [cytoplasm] + ADP [cytoplasm] + phosphate [cytoplasm]. RB936B6CC, encoded by (SSUA_ECOLI and SSUB_ECOLI and SSUC_ECOLI) or (TAUA_ECOLI and TAUB_ECOLI and TAUC_ECOLI). MetaNetX MNXR100880.
- 1,2-dihexadecanoyl-sn-glycero-3-phosphate [cytoplasm] + H2O [cytoplasm] + ATP [cytoplasm] → H(+) [cytoplasm] + 1,2-dihexadecanoyl-sn-glycero-3-phosphate [periplasmic space] + ADP [cytoplasm] + phosphate [cytoplasm]. RBCAA4D31, encoded by MSBA_ECOLI. MetaNetX MNXR102307.
- H2O [cytoplasm] + ATP [cytoplasm] + 1,2-dihexadecanoyl-sn-glycero-3-phospho-(1'-sn-glycerol) [cytoplasm] → H(+) [cytoplasm] + 1,2-dihexadecanoyl-sn-glycero-3-phospho-(1'-sn-glycerol) [periplasmic space] + ADP [cytoplasm] + phosphate [cytoplasm]. RC030D191, encoded by MSBA_ECOLI. MetaNetX MNXR102519.
- H(+) [periplasmic space] + ethanolamine [periplasmic space] → H(+) [cytoplasm] + ethanolamine [cytoplasm]. RC0AFC25C, no gene assigned. MetaNetX MNXR97975.
- H(+) [periplasmic space] + hexanoate [periplasmic space] ⇌ H(+) [cytoplasm] + hexanoate [cytoplasm]. RC4244E6F, encoded by ATOE_ECOLI. MetaNetX MNXR100622.
- 1,2-Diacyl-sn-glycerol (dihexadec-9-enoyl, n-C16:1) [periplasmic space] → 1,2-Diacyl-sn-glycerol (dihexadec-9-enoyl, n-C16:1) [cytoplasm]. RC73C6D95, no gene assigned. MetaNetX MNXR94679.
- H(+) [periplasmic space] + L-xylulose [periplasmic space] → H(+) [cytoplasm] + L-xylulose [cytoplasm]. RC7725EFF, encoded by YIAM_ECOLI and YIAN_ECOLI and YIAO_ECOLI. MetaNetX MNXR138930.
- H(+) [periplasmic space] + enterobactin [cytoplasm] → H(+) [cytoplasm] + enterobactin [periplasmic space]. RC84AD6BF, encoded by ENTS_ECOLI. Rhea 29435, 29436; MetaNetX MNXR99550.
- 2 H(+) [periplasmic space] + (R)-malate [periplasmic space] → 2 H(+) [cytoplasm] + (R)-malate [cytoplasm]. RC9E91BA8, encoded by DCTA_ECOLI. Rhea 28715, 28716; MetaNetX MNXR101340.
- H(+) [periplasmic space] + L-lysine [cytoplasm] → H(+) [cytoplasm] + L-lysine [periplasmic space]. RCEEDC858, encoded by ARGO_ECOLI. MetaNetX MNXR101267.
- Phosphatidylglycerol (dioctadec-11-enoyl, n-C18:1) [cytoplasm] + H2O [cytoplasm] + ATP [cytoplasm] → H(+) [cytoplasm] + Phosphatidylglycerol (dioctadec-11-enoyl, n-C18:1) [periplasmic space] + ADP [cytoplasm] + phosphate [cytoplasm]. RD1E3A6DB, encoded by MSBA_ECOLI. MetaNetX MNXR102524.
- H(+) [periplasmic space] + D-alanine [periplasmic space] → H(+) [cytoplasm] + D-alanine [cytoplasm]. RD1FB5211, encoded by CYCA_ECOLI. Rhea 28903, 28904; MetaNetX MNXR97135.
- H2O [cytoplasm] + ATP [cytoplasm] + Phosphatidylglycerophosphate (dihexadec-9-enoyl, n-C16:1) [cytoplasm] → H(+) [cytoplasm] + ADP [cytoplasm] + Phosphatidylglycerophosphate (dihexadec-9-enoyl, n-C16:1) [periplasmic space] + phosphate [cytoplasm]. RD36F4455, encoded by MSBA_ECOLI. MetaNetX MNXR102554.
- H(+) [periplasmic space] + L-arabinose [cytoplasm] → H(+) [cytoplasm] + L-arabinose [periplasmic space]. RD4194F49, encoded by SOTB_ECOLI. Rhea 28947, 28948; MetaNetX MNXR126355.
- H(+) [periplasmic space] + crotonobetaine [periplasmic space] ⇌ H(+) [cytoplasm] + crotonobetaine [cytoplasm]. RD47C3BCD, encoded by PROP_ECOLI. MetaNetX MNXR138186.
- H2O [cytoplasm] + Phosphatidylethanolamine (didodecanoyl, n-C12:0) [cytoplasm] + ATP [cytoplasm] → H(+) [cytoplasm] + Phosphatidylethanolamine (didodecanoyl, n-C12:0) [periplasmic space] + ADP [cytoplasm] + phosphate [cytoplasm]. RD84CF003, encoded by MSBA_ECOLI. MetaNetX MNXR102441.
- 2-Acyl-sn-glycero-3-phosphoethanolamine (n-C18:1) [periplasmic space] → 2-Acyl-sn-glycero-3-phosphoethanolamine (n-C18:1) [cytoplasm]. RDCD5554F, encoded by LPLT_ECOLI. MetaNetX MNXR94756.
- fused thiol:disulfide interchange protein (reduced) [cytoplasm] + protein disulfide isomerase II (oxidized) [periplasmic space] → protein disulfide isomerase II (reduced) [periplasmic space] + fused thiol:disulfide interchange protein (oxidized) [cytoplasm]. RDD37778A, encoded by DSBC_ECOLI and DSBD_ECOLI. MetaNetX MNXR104764.
- fused thiol:disulfide interchange protein (reduced) [cytoplasm] + periplasmic disulfide isomerase/thiol-disulphide oxidase (oxidized) [periplasmic space] → periplasmic disulfide isomerase/thiol-disulphide oxidase (reduced) [periplasmic space] + fused thiol:disulfide interchange protein (oxidized) [cytoplasm]. RDF984999, encoded by DSBD_ECOLI and DSBG_ECOLI. MetaNetX MNXR104765.
- 2-Acyl-sn-glycero-3-phosphoglycerol (n-C16:1) [periplasmic space] → 2-Acyl-sn-glycero-3-phosphoglycerol (n-C16:1) [cytoplasm]. RE0BC9E7D, encoded by LPLT_ECOLI. MetaNetX MNXR94768.
- H(+) [periplasmic space] + D-galactonate [periplasmic space] → H(+) [cytoplasm] + D-galactonate [cytoplasm]. RE54C785E, encoded by DGOT_ECOLI. Rhea 29835, 29836; MetaNetX MNXR99960.
- H2O [cytoplasm] + ATP [cytoplasm] + Phosphatidylglycerophosphate (dioctadec-11-enoyl, n-C18:1) [cytoplasm] → H(+) [cytoplasm] + Phosphatidylglycerophosphate (dioctadec-11-enoyl, n-C18:1) [periplasmic space] + ADP [cytoplasm] + phosphate [cytoplasm]. RE5A7A36D, encoded by MSBA_ECOLI. MetaNetX MNXR102558.
- coprogen [periplasmic space] + H2O [cytoplasm] + ATP [cytoplasm] → H(+) [cytoplasm] + coprogen [cytoplasm] + ADP [cytoplasm] + phosphate [cytoplasm]. RE90BB1CF, encoded by FHUB_ECOLI and FHUC_ECOLI and FHUD_ECOLI. MetaNetX MNXR96873.
- 2-octadecanoyl-sn-glycero-3-phosphoethanolamine zwitterion [periplasmic space] → 2-octadecanoyl-sn-glycero-3-phosphoethanolamine zwitterion [cytoplasm]. REBB446DC, encoded by LPLT_ECOLI. MetaNetX MNXR94755.
- H(+) [periplasmic space] + betaine [periplasmic space] → H(+) [cytoplasm] + betaine [cytoplasm]. RED66B106, encoded by YEAV_ECOLI. MetaNetX MNXR100315.
- H2O [cytoplasm] + D-cysteine zwitterion [periplasmic space] + ATP [cytoplasm] → H(+) [cytoplasm] + D-cysteine zwitterion [cytoplasm] + ADP [cytoplasm] + phosphate [cytoplasm]. RF6A2D30B, no gene assigned. MetaNetX MNXR96996.
- sn-glycero-3-phospho-1D-myo-inositol [periplasmic space] + H2O [cytoplasm] + ATP [cytoplasm] → H(+) [cytoplasm] + sn-glycero-3-phospho-1D-myo-inositol [cytoplasm] + ADP [cytoplasm] + phosphate [cytoplasm]. RF9C7A60, encoded by UGPA_ECOLI and UGPB_ECOLI and UGPC_ECOLI and UGPE_ECOLI. MetaNetX MNXR99887.
- glycolate [periplasmic space] + Na(+) [periplasmic space] → glycolate [cytoplasm] + Na(+) [cytoplasm]. RFE0A326B, encoded by ACTP_ECOLI. MetaNetX MNXR100335.
- H2O [cytoplasm] + (S)-carnitine [periplasmic space] + ATP [cytoplasm] → H(+) [cytoplasm] + (S)-carnitine [cytoplasm] + ADP [cytoplasm] + phosphate [cytoplasm]. R27EB0350, encoded by PROV_ECOLI and PROW_ECOLI and PROX_ECOLI. MetaNetX MNXR96902.
- H(+) [periplasmic space] + (S)-carnitine [periplasmic space] ⇌ H(+) [cytoplasm] + (S)-carnitine [cytoplasm]. RE09EE876, encoded by PROP_ECOLI. MetaNetX MNXR96903.
- (R)-carnitine [periplasmic space] + (S)-carnitine [cytoplasm] → (R)-carnitine [cytoplasm] + (S)-carnitine [periplasmic space]. RE59559E3, encoded by CAIT_ECOLI. MetaNetX MNXR96909.
- H2O [cytoplasm] + ATP [cytoplasm] + glutathione [periplasmic space] → H(+) [cytoplasm] + glutathione [cytoplasm] + ADP [cytoplasm] + phosphate [cytoplasm]. R415A8223, encoded by GSIA_ECOLI and GSIB_ECOLI and GSIC_ECOLI and GSID_ECOLI. Rhea 29787, 29788; MetaNetX MNXR100448.
- H2O [cytoplasm] + ATP [cytoplasm] + glutathione [cytoplasm] → H(+) [cytoplasm] + glutathione [periplasmic space] + ADP [cytoplasm] + phosphate [cytoplasm]. R4C124CD3, encoded by CYDC_ECOLI and CYDD_ECOLI. Rhea 29787, 29788; MetaNetX MNXR100447.
- H(+) [cytoplasm] + indole [cytoplasm] → H(+) [periplasmic space] + indole [periplasmic space]. R95A87FFE_1, encoded by ACRE_ECOLI and ACRF_ECOLI. Rhea 29227, 29228; MetaNetX MNXR100835.
- H(+) [periplasmic space] + indole [periplasmic space] ⇌ H(+) [cytoplasm] + indole [cytoplasm]. R95A87FFE_2, encoded by MTR_ECOLI. Rhea 29227, 29228; MetaNetX MNXR100835.